Valine, leucine and isoleucine degradation in Bordetella petrii
Subsystem of KBase model GCF_000067205.1, a genome-scale metabolic model of Bordetella petrii. It holds 22 reactions and 65 genes.
The model file names no subsystems; reactions are grouped by the subsystem or pathway that their identifiers have in BiGG, VMH, KEGG or MetaCyc, so a group may be only a fragment of its pathway.

- NAD + 2-methyl-3-hydroxy-butyryl-CoA <-> NADH + H+ + 2-Methylacetoacetyl-CoA in the cytosol. (2S,3S)-3-hydroxy-2-methylbutanoyl-CoA:NAD+ oxidoreductase (EC 1.1.1.178, 1.1.1.35), encoded by BPET_RS13525 and BPET_RS15000 and BPET_RS00060 and BPET_RS17315 and BPET_RS05680 and BPET_RS17305 and BPET_RS06285 and BPET_RS14755 and BPET_RS01835. KEGG R04203.
- Acetyl-CoA + Propionyl-CoA <-> CoA + 2-Methylacetoacetyl-CoA in the cytosol. acetyl-CoA:propanoyl-CoA 2-C-acetyltransferase (EC 2.3.1.16, 2.3.1.9), encoded by BPET_RS15005 and BPET_RS17300 and BPET_RS11105 and BPET_RS16655 and BPET_RS21225 and BPET_RS00285 and BPET_RS22175 and BPET_RS11120 and BPET_RS04470 and BPET_RS17320. KEGG R00927.
- Dihydrolipoamide + Isobutyryl-CoA <-> CoA + S-(2-Methylpropionyl)-dihydrolipoamide in the cytosol. 2-methylpropanoyl-CoA:enzyme N6-(dihydrolipoyl)lysine S-(2-methylpropanoyl)transferase (EC 2.3.1.168), encoded by BPET_RS17815. KEGG R02662.
- Lipoamide + 2-Methyl-1-hydroxypropyl-TPP <-> TPP + S-(2-Methylpropionyl)-dihydrolipoamide in the cytosol. rxn07431 (EC 1.2.4.4), encoded by BPET_RS17825 and BPET_RS17820. KEGG R07600.
- TPP + H+ + 3MOP -> CO2 + 2-Methyl-1-hydroxybutyl-TPP in the cytosol. rxn07434 (EC 1.2.4.4), encoded by BPET_RS17825 and BPET_RS17820. KEGG R07603.
- Lipoamide + 2-Methyl-1-hydroxybutyl-TPP <-> TPP + S-(2-Methylbutanoyl)-dihydrolipoamide-E in the cytosol. rxn07435 (EC 1.2.4.4), encoded by BPET_RS17825 and BPET_RS17820. KEGG R07604.
- Lipoamide + 3-Methyl-1-hydroxybutyl-TPP <-> TPP + S-(3-Methylbutanoyl)-dihydrolipoamide-E in the cytosol. rxn07433 (EC 1.2.4.4), encoded by BPET_RS17825 and BPET_RS17820. KEGG R07602.
- TPP + H+ + 3-Methyl-2-oxobutanoate -> CO2 + 2-Methyl-1-hydroxypropyl-TPP in the cytosol. rxn07430 (EC 1.2.4.4), encoded by BPET_RS17825 and BPET_RS17820. KEGG R07599.
- TPP + H+ + 4MOP <-> CO2 + 3-Methyl-1-hydroxybutyl-TPP in the cytosol. rxn07432 (EC 1.2.4.4), encoded by BPET_RS17825 and BPET_RS17820. KEGG R07601.
- Dihydrolipoamide + Isovaleryl-CoA <-> CoA + S-(3-Methylbutanoyl)-dihydrolipoamide-E in the cytosol. 3-methylbutanoyl-CoA:enzyme N6-(dihydrolipoyl)lysine S-(3-methylbutanoyl)transferase (EC 2.3.1.168), encoded by BPET_RS17815. KEGG R04097.
- Dihydrolipoamide + 2-Methylbutyryl-CoA <-> CoA + S-(2-Methylbutanoyl)-dihydrolipoamide-E in the cytosol. (S)-2-methylbutanoyl-CoA:enzyme N6-(dihydrolipoyl)lysine S-(2-methylbutanoyl)transferase (EC 2.3.1.168), encoded by BPET_RS17815. KEGG R03174.
- HMG-CoA <-> H2O + 3-Methylglutaconyl-CoA in the cytosol. (S)-3-Hydroxy-3-methylglutaryl-CoA hydro-lyase (trans-3-methylglutaconyl-CoA-forming) (EC 4.2.1.18), encoded by BPET_RS12955 and BPET_RS17415. KEGG R02085.
- ATP + H2CO3 + Dimethylacryloyl-CoA <-> ADP + Phosphate + H+ + 3-Methylglutaconyl-CoA in the cytosol. 3-Methylcrotonoyl-CoA:carbon-dioxide ligase (ADP-forming) (EC 6.4.1.4), encoded by (BPET_RS00275 and BPET_RS05855) or (BPET_RS00280 and BPET_RS05850). KEGG R04138.
- 2-Oxoglutarate + L-Isoleucine <-> L-Glutamate + 3MOP in the cytosol. L-Isoleucine:2-oxoglutarate aminotransferase (EC 2.6.1.42), encoded by BPET_RS08740 and BPET_RS04645. KEGG R02199.
- 2-Oxoglutarate + L-Valine <-> L-Glutamate + 3-Methyl-2-oxobutanoate in the cytosol. L-Valine:2-oxoglutarate aminotransferase (EC 2.6.1.42, 2.6.1.6), encoded by BPET_RS08740 and BPET_RS04645. KEGG R01214.
- 2-Oxoglutarate + L-Leucine <-> L-Glutamate + 4MOP in the cytosol. L-Leucine:2-oxoglutarate aminotransferase (EC 2.6.1.42, 2.6.1.6, 2.6.1.67), encoded by BPET_RS04645 and BPET_RS08740. KEGG R01090.
- H2O + Methacrylyl-CoA <-> (S)-3-Hydroxyisobutyryl-CoA in the cytosol. (S)-3-Hydroxyisobutyryl-CoA hydro-lyase (EC 4.2.1.17), encoded by BPET_RS05660 and BPET_RS01330 and BPET_RS19775 and BPET_RS02345 and BPET_RS00150 and BPET_RS17315 and BPET_RS23895 and BPET_RS04130 and BPET_RS05880 and BPET_RS17305 and BPET_RS21120 and BPET_RS05730 and BPET_RS22110 and BPET_RS03955 and BPET_RS16645 and BPET_RS09820 and BPET_RS15000 and BPET_RS01810 and BPET_RS06175 and BPET_RS01865 and BPET_RS06125 and BPET_RS06270 and BPET_RS17435 and BPET_RS05940 and BPET_RS16660 and BPET_RS18675 and BPET_RS06305 and BPET_RS01805 and BPET_RS05875 and BPET_RS02765 and BPET_RS06220. KEGG R04224.
- H2O + (S)-3-Hydroxyisobutyryl-CoA -> CoA + H+ + 3-Hydroxyisobutyrate in the cytosol. (S)-3-Hydroxyisobutyryl-CoA hydrolase (EC 3.1.2.4), encoded by BPET_RS12685. KEGG R05064.
- 2-methyl-3-hydroxy-butyryl-CoA <-> H2O + Tiglyl-CoA in the cytosol. (2S,3S)-3-Hydroxy-2-methylbutanoyl-CoA hydro-liase (EC 4.2.1.17), encoded by BPET_RS05660 and BPET_RS01330 and BPET_RS19775 and BPET_RS06220 and BPET_RS02345 and BPET_RS00150 and BPET_RS23895 and BPET_RS17315 and BPET_RS04130 and BPET_RS05880 and BPET_RS17305 and BPET_RS21120 and BPET_RS05730 and BPET_RS22110 and BPET_RS03955 and BPET_RS16645 and BPET_RS09820 and BPET_RS15000 and BPET_RS06175 and BPET_RS01865 and BPET_RS06125 and BPET_RS06270 and BPET_RS17435 and BPET_RS05940 and BPET_RS16660 and BPET_RS18675 and BPET_RS06305 and BPET_RS01805 and BPET_RS05875 and BPET_RS02765 and BPET_RS01810. KEGG R04204.
- FADH2 + Tiglyl-CoA -> FAD + H+ + 2-Methylbutyryl-CoA in the cytosol. Branched-chain acyl-CoA dehydrogenase (EC 1.3.99.12), encoded by BPET_RS12690 or (BPET_RS04120 and BPET_RS19785 and BPET_RS11500).
- FADH2 + Dimethylacryloyl-CoA -> FAD + H+ + Isovaleryl-CoA in the cytosol. 3-Methylbutanoyl-CoA:(acceptor) 2,3-oxidoreductase (EC 1.3.8.4, 1.3.99.10, 1.3.99.3), encoded by BPET_RS00295. KEGG R04095.
- L-Alanine + 3-Oxo-2-methylpropanoate <-> Pyruvate + L-3-Amino-isobutyrate in the cytosol. L-Alanine:3-oxopropanoate aminotransferase (EC 2.6.1.18), encoded by BPET_RS20495. KEGG R04187.